One subsystem of Path2Models BMID000000141990, a genome-scale metabolic model of Rhodococcus erythropolis (strain PR4 / NBRC 100887): 4 reactions and 6 genes.
The model assigns no subsystems; reactions are grouped by the KEGG pathway of their KEGG reaction, so a group may be only a fragment of its pathway. Arrows are two-way because the pipeline did not curate directions.

1. 3alpha,7alpha-dihydroxy-5beta-cholestanoyl-CoA 25-epimerase, EC 5.1.99.4
   (25R)-3alpha,7alpha-dihydroxy-5beta-cholestan-26-oyl-CoA(4-) <-> (25S)-3α,7α-dihydroxy-5β-cholestanoyl-CoA  (intracellular)
   Genes: RER_14330 or RER_48910 or RER_49170 or MetaCyc_GHDE_1452_MONOMER or MetaCyc_GHDE_4962_MONOMER

2. 3alpha,7alpha,12alpha-trihydroxy-5beta-cholestan-26-oyl-CoA 25-epimerase, EC 5.1.99.4
   (25R)-3alpha,7alpha,12alpha-trihydroxy-5beta-cholestan-26-oyl-CoA(4-) <-> (25S)-3α,7α,12α-trihydroxy-5β-cholestanoyl-CoA  (intracellular)
   Genes: RER_14330 or RER_48910 or RER_49170 or MetaCyc_GHDE_1452_MONOMER or MetaCyc_GHDE_4962_MONOMER

3. Glycocholate amidohydrolase, EC 3.5.1.24
   glycocholate + H2O <-> glycine + cholate  (intracellular)
   Genes: RER_12140

4. Taurocholate amidohydrolase, EC 3.5.1.24
   H2O + Taurocholate <-> taurine + cholate  (intracellular)
   Genes: RER_12140

Subsystem: Primary bile acid biosynthesis